One subsystem of iSG601_1 (TrinhLab/ctherm-gem), a genome-scale metabolic model of Acetivibrio thermocellus DSM 1313: 3 reactions and 3 genes.

1. ATP:5-fluorouridine 5-phosphotransferase, EC 2.7.1.48
   ATP + 5-Fluorouridine_C9H11FN2O6 => ADP_C10H15N5O10P2 + 5-Fluorouridine monophosphate_C9H12FN2O9P  (cytosol)
   Genes: Clo1313_1891

2. 6-thioinosine 5-monophosphate:NAD+ oxidoreductase, EC 1.1.1.205
   H2O + NAD+_C21H27N7O14P2 + 6-Thioinosine-5'-monophosphate_C10H13N4O7PS => NADH_C21H29N7O14P2 + H+_p+1 + 6-Thioxanthine 5'-monophosphate_C10H13N4O8PS  (cytosol)
   Genes: Clo1313_1542

3. 6-thioxanthine 5-monophosphate:L-glutamine amido-ligase (AMP-forming), EC 6.3.5.2
   H2O + ATP + L-Glutamine_C5H10N2O3 + 6-Thioxanthine 5'-monophosphate_C10H13N4O8PS => Diphosphate_H4O7P2 + AMP_C10H14N5O7P + L-Glutamate_C5H9NO4 + 6-Thioguanosine monophosphate_C10H14N5O7PS  (cytosol)
   Genes: Clo1313_1846

Genes: Clo1313_1891, Clo1313_1542, Clo1313_1846

Subsystem: Drug metabolism - other enzymes